A KEGG organism pathway
Organism: Oceanihabitans sp. IOP_32 (Prokaryotes > Bacteria > Bacteroidota > Oceanihabitans)
Derived from the reference map by orthology, which does not show that the pathway is active here.
Only part of this genome's gene assignments is listed here.

Reactions
- 2-Hydroxymuconate semialdehyde => 2-Hydroxymuconate. 2-Hydroxymuconate semialdehyde + NAD+ + H2O <=> 2-Hydroxymuconate + NADH + H+ (R02762, EC 1.2.1.85). Catalysed by aminomuconate-semialdehyde/2-hydroxymuconate-6-semialdehyde dehydrogenase: FEZ18_11750.
- 4-Hydroxy-2-oxopentanoate => Pyruvate + Acetaldehyde. Acetaldehyde + Pyruvate <=> 4-Hydroxy-2-oxopentanoate (R00750, EC 4.1.3.39). Catalysed by 4-hydroxy 2-oxovalerate aldolase: FEZ18_06325.
- 2-Hydroxy-5-methyl-cis,cis-muconic semialdehyde => 2-Hydroxy-5-methyl-cis,cis-muconate. 2-Hydroxy-5-methyl-cis,cis-muconic semialdehyde + NAD+ + H2O <=> 2-Hydroxy-5-methyl-cis,cis-muconate + NADH + H+ (R05353, EC 1.2.1.85). Catalysed by aminomuconate-semialdehyde/2-hydroxymuconate-6-semialdehyde dehydrogenase: FEZ18_11750.
- 2-Hydroxy-6-ketononatrienedioate => 2-Hydroxy-2,4-pentadienoate. 2-Hydroxy-6-ketononatrienedioate + H2O <=> 2-Hydroxy-2,4-pentadienoate + Fumarate (R06789, EC 3.7.1.14). Catalysed by 2-hydroxy-6-oxonona-2,4-dienedioate hydrolase: FEZ18_03605.
- 2-Oxo-2,3-dihydrofuran-5-acetate => 3-Oxoadipate. 2-Oxo-2,3-dihydrofuran-5-acetate + H2O <=> 3-Oxoadipate (R02991, EC 3.1.1.24). Catalysed by 3-oxoadipate enol-lactonase: FEZ18_07440.
- Succinate + 2-Hydroxy-2,4-pentadienoate => 2-Hydroxy-6-oxonona-2,4-diene-1,9-dioate. 2-Hydroxy-2,4-pentadienoate + Succinate <=> 2-Hydroxy-6-oxonona-2,4-diene-1,9-dioate + H2O (R02603, EC 3.7.1.14). Catalysed by 2-hydroxy-6-oxonona-2,4-dienedioate hydrolase: FEZ18_03605.

Name of this pathway: Degradation of aromatic compounds - Oceanihabitans sp. IOP_32
KEGG pathway oci01220
Class: Pathway map

Microorganisms are known to be capable of degrading diverse chemical substances including man-made chemicals in the environment that are mostly aromatic compounds. This diagram illustrates combination patterns of reaction modules for biodegradation of aromatic compounds, consisting of three main types of ring dihydroxylation modules, followed by meta- or ortho-cleavage modules, together with an optional preprocessing module for converting methyl group to carboxyl group on the aromatic ring.
